BC (cumbof/muODE): thiazole component of thiamine diphosphate biosynthesis I
Organism: an organism or community that the file does not name
6 reactions and 6 genes.

reaction | equation | compartment | EC | gene rule | PMID
1-Deoxy-D-xylulose-5-phosphate pyruvate-lyase (carboxylating) | Pyruvate + H+ + Glyceraldehyde3-phosphate → CO2 + 1-deoxy-D-xylulose5-phosphate | cytosol | 2.2.1.7 | CP022412_2_1372 or CP022412_2_3008 | -
thiazole synthase | 1-deoxy-D-xylulose5-phosphate + C-terminal Gly-NH-CH(2)-C(O)SH residue + Iminoglycine → 2 H2O + C-terminal Gly-Gly residue + (2R,5Z)-4-methyl-5-[2-(phosphonatooxy)ethylidene]-2,5-dihydro-1,3-thiazole-2-carboxylate | cytosol | 2.8.1.10 | CP022412_2_2421 | -
ATP:[ThiS] adenylyltransferase | ATP + C-terminal Gly-Gly residue → PPi + Adenylated-ThiS-Proteins | cytosol | 2.7.7.73 | CP022412_2_2418 | -
RXN-9788 | 2 Reducedferredoxin + a ThiI persulfide + Adenylated-ThiS-Proteins → AMP + 2 Oxidizedferredoxin + a [ThiI sulfur-carrier protein]-L-cysteine + C-terminal Gly-NH-CH(2)-C(O)SH residue | cytosol | 2.8.1.7 | CP022412_2_911 | -
RXN-9787 | L-Cysteine + a [ThiI sulfur-carrier protein]-L-cysteine → L-Alanine + a ThiI persulfide | cytosol | 2.8.1.7 | CP022412_2_911 | -
2-iminoacetate synthase | NADPH + S-Adenosyl-L-methionine + L-Tyrosine → H+ + NADP + L-Methionine + 5'-Deoxyadenosine + Iminoglycine + p-Cresol | cytosol | 4.1.99.19 | CP022412_2_2419 | -

Genes: CP022412_2_1372, CP022412_2_3008, CP022412_2_911, CP022412_2_2418, CP022412_2_2421, CP022412_2_2419